861.5 (emmamglass/Bacterial_Pathogens_GENRE_Database): Synthesis and degradation of ketone bodies
Organism: Fusobacterium ulcerans
3 reactions and 3 genes.
The model file names no subsystems; reactions are grouped by the subsystem or pathway that their identifiers have in BiGG, VMH, KEGG or MetaCyc, so a group may be only a fragment of its pathway.
Gene identifiers with a prefix, such as ful:C4N20_07665, appear to be sequence matches in KEGG and can belong to other species.

1. Hydroxymethylglutaryl Coenzyme A Lyase, EC 4.1.3.4
   HMG-CoA -> Acetoacetate + Acetyl-CoA  (cytosol)
   Genes: ful:C4N20_07665

2. Succinyl-Coa:Acetoacetate Coa-Transferase, EC 2.8.3.5
   Succinyl-CoA + Acetoacetate <-> Succinate + Acetoacetyl-CoA  (cytosol)
   Genes: bfv:C628_06315

3. 3-Hydroxybutanoate:Nad+ Oxidoreductase, Glyoxysome, EC 1.1.1.30
   (R)-3-Hydroxybutanoate + NAD <-> NADH + H+ + Acetoacetate  (cytosol)
   Genes: labr:CHH27_01625